SRR9220542.asm1 (Gibbons-Lab/2021_microbiome_course_data): Methionine Metabolism
Organism: an organism or community that the file does not name
32 reactions and 30 genes.
The model file names no subsystems; reactions are grouped by the subsystem or pathway that their identifiers have in BiGG, VMH, KEGG or MetaCyc, so a group may be only a fragment of its pathway.

1. Acireductone dioxygenase (ARD_1), EC 1.13.11.54
   1,2-Dihydroxy-5-(methylthio)pent-1-en-3-one + O2 -> 4-Methylthio-2-oxobutanoate + Formate + H+  (cytosol)
   Rhea 24504, 24505; KEGG R07364; MetaNetX MNXR95227

2. Methionine transaminase (ARAT), EC 2.6.1.5, 2.6.1.57
   4-Methylthio-2-oxobutanoate + L-Glutamate <-> 2-Oxoglutarate + H+ + L-Methionine  (cytosol)
   Genes: k141_151_19 or k141_194_27
   Rhea 25796, 25797; KEGG R07396; MetaNetX MNXR95923

3. Methionine adenosyltransferase (METAT), EC 2.5.1.6
   ATP + H2O + L-Methionine -> S-Adenosyl-L-methionine + Phosphate + Diphosphate  (cytosol)
   Genes: k141_105_15 or k141_118_21 or (k141_105_15 and k141_191_52) or (k141_118_21 and k141_191_52)
   Rhea 21080, 21081; KEGG R00177; MetaNetX MNXR101407

4. Cytosine 5 methyltransferase (CYTOM), EC 2.1.1.37
   S-Adenosyl-L-methionine + Cytosine <-> 5-Methylcytosine + S-Adenosyl-L-homocysteine + H+  (cytosol)
   Genes: k141_137_64
   MetaNetX MNXR97062

5. S-adenosylhomocysteine nucleosidase (AHCYSNS), EC 3.2.2.9
   S-Adenosyl-L-homocysteine + H2O -> Adenine + S-Ribosyl-L-homocysteine  (cytosol)
   Genes: k141_30_26 or k141_30_27
   Rhea 17805, 17806; KEGG R00194; MetaNetX MNXR95625

6. S-ribosylhomocysteine cleavage enzyme (RHCCE), EC 4.4.1.21
   S-Ribosyl-L-homocysteine -> 4,5-dihydroxy-2,3-pentanedione + L-Homocysteine  (cytosol)
   Genes: k141_133_31
   Rhea 17753, 17754; KEGG R01291; MetaNetX MNXR104026

7. Autoinducer-2 kinase (AI2K)
   ATP + 4,5-dihydroxy-2,3-pentanedione -> ADP + (4S)-4-hydroxy-5-phosphonooxypentane-2,3-dione + H+  (cytosol)
   Genes: k141_220_25

8. Phospho-AI-2 isomerase (PAI2I)
   (4S)-4-hydroxy-5-phosphonooxypentane-2,3-dione -> 3-hydroxy-5-phosphonooxypentane-2,4-dione  (cytosol)
   Genes: k141_155_9

9. 3-hydroxy-2,4-pentadione 5-phosphate thiolase (PAI2T)
   CoA + 3-hydroxy-5-phosphonooxypentane-2,4-dione -> Acetyl-CoA + Dihydroxyacetone phosphate  (cytosol)
   Genes: k141_155_8

10. Homoserine O trans acetylase (HSERTA), EC 2.3.1.31
   Acetyl-CoA + L-Homoserine -> O Acetyl L homoserine + CoA  (cytosol)
   Genes: k141_196_20 or k141_77_15
   Rhea 13701, 13702; KEGG R01776; MetaNetX MNXR100736

11. O acetylhomoserine  thiol  lyase (AHSERL), EC 2.5.1.49
   O Acetyl L homoserine + Methanethiol -> Acetate + H+ + L-Methionine  (cytosol)
   Genes: k141_302_12
   Rhea 10048, 10049; KEGG R00651; MetaNetX MNXR95634

12. Metb1 (rev) (METB1), EC 2.5.1.48
   O Acetyl L homoserine + L-Cysteine <-> Acetate + L-Cystathionine + H+  (cytosol)
   Genes: k141_103_119 or k141_4_43
   Rhea 30931, 30932; KEGG R03217; MetaNetX MNXR95637

13. Cystathionine g lyase (CYSTGL), EC 4.4.1.1
   L-Cystathionine + H2O -> 2-Oxobutanoate + L-Cysteine + Ammonium  (cytosol)
   Genes: k141_196_20 or k141_4_43
   Rhea 14005, 14006; KEGG R01001; MetaNetX MNXR97012

14. O-succinylhomoserine lyase (L-cysteine) (SHSL1), EC 2.5.1.48
   L-Cysteine + O-Succinyl-L-homoserine -> L-Cystathionine + H+ + Succinate  (cytosol)
   Genes: k141_103_119 or k141_4_43
   Rhea 20397, 20398; KEGG R03260; MetaNetX MNXR104380

15. Cystathionine b-lyase (CYSTL), EC 4.4.1.8
   L-Cystathionine + H2O -> L-Homocysteine + Ammonium + Pyruvate  (cytosol)
   Genes: k141_103_119 or k141_196_20 or k141_207_75 or k141_278_60 or k141_4_43
   Rhea 13965, 13966; KEGG R01286; MetaNetX MNXR96469

16. Adenosylhomocysteinase (AHCi), EC 3.3.1.1
   S-Adenosyl-L-homocysteine + H2O <-> Adenosine + L-Homocysteine  (cytosol)
   Genes: k141_30_26
   Rhea 21708, 21709; KEGG R00192; MetaNetX MNXR95492

17. Cystathionine beta synthase (CYSTS), EC 4.2.1.22
   L-Homocysteine + L-Serine -> L-Cystathionine + H2O  (cytosol)
   Genes: k141_302_12
   Rhea 10112, 10113; KEGG R01290; MetaNetX MNXR97019

18. Homocysteine S-methyltransferase (HCYSMT), EC 2.1.1.10
   S-Adenosyl-L-methionine + L-Homocysteine -> S-Adenosyl-L-homocysteine + H+ + L-Methionine  (cytosol)
   Genes: k141_26_30 or k141_77_10
   Rhea 21820, 21821; KEGG R00650; MetaNetX MNXR100577

19. Methionine g lyase (METGL), EC 4.4.1.11
   H2O + L-Methionine -> 2-Oxobutanoate + Methanethiol + Ammonium  (cytosol)
   Genes: k141_103_119 or k141_4_43
   Rhea 23800, 23801; KEGG R00654; MetaNetX MNXR101474

20. MS_1
   L-Homocysteine + 5 Methyltetrahydropteroyltri L glutamate C25H36N8O12 <-> Tetrahydropteroyltri L glutamate C24H34N8O12 + L-Methionine  (cytosol)
   Genes: k141_285_32

21. Homocysteine Methyltransferase (HCYSMT2), EC 2.1.1.10
   L-Homocysteine + S-Methyl-L-methionine -> H+ + 2 L-Methionine  (cytosol)
   Rhea 26337, 26338; KEGG R11063; MetaNetX MNXR100578

22. Methionine synthase (METS), EC 2.1.1.13
   5-Methyltetrahydrofolate + L-Homocysteine -> H+ + L-Methionine + 5,6,7,8-Tetrahydrofolate  (cytosol)
   Genes: k141_73_61 or k141_77_10 or (k141_73_61 and k141_77_10)
   Rhea 11172, 11173; KEGG R00946; MetaNetX MNXR101481

23. 5 methyltetrahydropteroyltriglutamate homocysteine S methyltransferase (MHPGLUT), EC 2.1.1.14
   L-Homocysteine + 5 Methyltetrahydropteroyltri L glutamate C25H36N8O12 -> Tetrahydropteroyltri L glutamate C24H34N8O12 + L-Methionine  (cytosol)
   Genes: k141_73_61
   Rhea 21196, 21197; KEGG R04405; MetaNetX MNXR101555

24. O succinylhomoserine lyase  H2S (SHSL2), EC 2.5.1.-, 2.5.1.48
   Hydrogen sulfide + O-Succinyl-L-homoserine <-> L-Homocysteine + Succinate + H+  (cytosol)
   Genes: k141_103_119 or k141_4_43
   Rhea 27826, 27827; KEGG R01288; MetaNetX MNXR104382

25. O-succinylhomoserine lyase (H2S) (SHSL2r), EC 2.5.1.-, 2.5.1.48
   Hydrogen sulfide + O-Succinyl-L-homoserine <-> H+ + L-Homocysteine + Succinate  (cytosol)
   Genes: k141_103_119 or k141_196_20 or k141_4_43
   Rhea 27826, 27827; KEGG R01288; MetaNetX MNXR104382

26. O acetylhomoserine  thiol  lyase (AHSERL2), EC 2.5.1.49
   O Acetyl L homoserine + Hydrogen sulfide -> Acetate + H+ + L-Homocysteine  (cytosol)
   Genes: k141_196_20 or k141_4_43
   Rhea 27822, 27823; KEGG R01287; MetaNetX MNXR95631

27. 4,5-dihydroxy-2,3-pentanedione cyclization (spontaneous) (DHPTDCs2)
   4,5-dihydroxy-2,3-pentanedione -> (2R,4S)-2-methyl-2,4-dihydroxydihydrofuran-3-one  (cytosol)
   Genes: none (spontaneous)
   Rhea 35155, 35156; MetaNetX MNXR97442

28. (2R,4S)-2-methyl-2,3,3,4-tetrahydroxytetrahydrofuran synthesis (spontaneous) (MTHTHFSs)
   H2O + (2R,4S)-2-methyl-2,4-dihydroxydihydrofuran-3-one -> (2R,4S)-2-methyl-2,3,3,4-tetrahydroxytetrahydrofuran  (cytosol)
   Genes: none (spontaneous)
   Rhea 35159, 35160; MetaNetX MNXR101756

29. Homoserine O-succinyltransferase (HSST), EC 2.3.1.46
   L-Homoserine + Succinyl-CoA -> CoA + O-Succinyl-L-homoserine  (cytosol)
   Genes: k141_77_15
   Rhea 22008, 22009; KEGG R01777; MetaNetX MNXR100741

30. O succinylhomoserine lyase  elimination   reversible (SHSL4r), EC 2.5.1.48, 4.2.99.9
   H2O + O-Succinyl-L-homoserine -> 2-Oxobutanoate + H+ + Ammonium + Succinate  (cytosol)
   Genes: k141_103_119 or k141_4_43
   KEGG R00999; MetaNetX MNXR104384

31. L-methionine-S-oxide reductase (METSOXR1), EC 1.8.4.13, 1.8.4.14
   L-Methionine Sulfoxide + Reduced thioredoxin -> H2O + L-Methionine + Oxidized thioredoxin  (cytosol)
   Genes: k141_210_31 or (k141_210_31 and k141_236_16) or (k141_210_31 and k141_285_63) or (k141_210_31 and k141_73_16) or (k141_236_16 and k141_54_138) or (k141_273_53 and k141_285_63) or (k141_273_53 and k141_73_16) or (k141_285_63 and k141_54_138) or (k141_54_138 and k141_73_16)
   KEGG R02025; MetaNetX MNXR101484

32. L-methionine-R-sulfoxide reductase (METSOXR2), EC 1.8.4.14
   L-methionine-R-sulfoxide + Reduced thioredoxin -> H2O + L-Methionine + Oxidized thioredoxin  (cytosol)
   Genes: k141_210_31 or k141_285_63 or k141_54_86 or k141_73_16 or (k141_210_31 and k141_236_16) or (k141_210_31 and k141_285_63) or (k141_210_31 and k141_73_16) or (k141_236_16 and k141_54_138) or (k141_285_63 and k141_54_138) or (k141_285_63 and k141_54_86) or (k141_54_138 and k141_73_16) or (k141_54_86 and k141_73_16)
   KEGG R07608; MetaNetX MNXR138594

Genes: k141_30_26, k141_30_27, k141_302_12, k141_196_20, k141_4_43, k141_220_25, k141_151_19, k141_194_27, k141_103_119, k141_207_75, k141_278_60, k141_137_64, k141_26_30, k141_77_10, k141_77_15, k141_105_15, k141_118_21, k141_191_52, k141_73_61, k141_210_31, k141_236_16, k141_285_63, k141_73_16, k141_54_138, k141_273_53, k141_54_86, k141_285_32, k141_155_9, k141_155_8, k141_133_31